One subsystem of model_aferrooxidans_tese (ruirnunes/MicrobialCommunity), a genome-scale metabolic model of an organism or community that the file does not name: 13 reactions and 13 genes.

reaction | equation | compartment | EC | gene rule | PMID
L-Aspartate => beta-Alanine + CO2 | L-Aspartate -> beta-Alanine + CO2 | cytoplasmic | 4.1.1.15, 4.1.1.11 | Afer_1640 | -
ATP + (R)-Pantoate + beta-Alanine => AMP + Diphosphate + Pantothenate | beta-Alanine + (R)-Pantoate + ATP -> Diphosphate + Pantothenate + AMP | cytoplasmic | 6.3.2.1 | Afer_1908 | -
ATP + Pantothenate => ADP + D-4'-Phosphopantothenate | Pantothenate + ATP -> ADP + D-4'-Phosphopantothenate | cytoplasmic | 2.7.1.33 | Afer_1907 | -
CTP + D-4'-Phosphopantothenate + L-Cysteine => CMP + Diphosphate + (R)-4'-Phosphopantothenoyl-L-cysteine | L-Cysteine + CTP + D-4'-Phosphopantothenate -> Diphosphate + CMP + (R)-4'-Phosphopantothenoyl-L-cysteine | cytoplasmic | 6.3.2.5 | Afer_1693 | -
(R)-4'-Phosphopantothenoyl-L-cysteine => Pantetheine 4'-phosphate + CO2 | (R)-4'-Phosphopantothenoyl-L-cysteine -> CO2 + Pantetheine 4'-phosphate | cytoplasmic | 4.1.1.36 | Afer_1693 | -
ATP + Pantetheine 4'-phosphate => Diphosphate + Dephospho-CoA | ATP + Pantetheine 4'-phosphate -> Diphosphate + Dephospho-CoA | cytoplasmic | 2.7.7.3 | Afer_1514 | -
ATP + Dephospho-CoA => ADP + CoA | Dephospho-CoA + ATP -> ADP + CoA | cytoplasmic | 2.7.1.24 | Afer_1011 | -
L-Valine + 2-Oxoglutarate <=> 3-Methyl-2-oxobutanoic acid + L-Glutamate | L-Valine + 2-Oxoglutarate <-> L-Glutamate + 3-Methyl-2-oxobutanoic acid | cytoplasmic | 2.6.1.42, 2.6.1.6 | Afer_1537 | -
5,10-Methylenetetrahydrofolate + 3-Methyl-2-oxobutanoic acid + H2O <=> Tetrahydrofolate + 2-Dehydropantoate | 5,10-Methylenetetrahydrofolate + H2O + 3-Methyl-2-oxobutanoic acid <-> Tetrahydrofolate + 2-Dehydropantoate | cytoplasmic | 2.1.2.11 | Afer_0040 | -
2-Dehydropantoate + NADPH + H+ => (R)-Pantoate + NADP+ | NADPH + H+ + 2-Dehydropantoate -> NADP+ + (R)-Pantoate | cytoplasmic | 1.1.1.169 | - | -
2 Pyruvate => (S)-2-Acetolactate + CO2 | 2 Pyruvate -> (S)-2-Acetolactate + CO2 | cytoplasmic | 2.2.1.6 | Afer_1546 or Afer_1547 or Afer_1601 | -
(S)-2-Acetolactate + NADPH + H+ => (R)-2,3-Dihydroxy-3-methylbutanoate + NADP+ | NADPH + (S)-2-Acetolactate + H+ -> NADP+ + (R)-2,3-Dihydroxy-3-methylbutanoate | cytoplasmic | 1.1.1.86 | Afer_1545 | -
(R)-2,3-Dihydroxy-3-methylbutanoate => 3-Methyl-2-oxobutanoic acid + H2O | (R)-2,3-Dihydroxy-3-methylbutanoate -> H2O + 3-Methyl-2-oxobutanoic acid | cytoplasmic | 4.2.1.9 | Afer_1548 | -

Genes: Afer_1514, Afer_0040, Afer_1548, Afer_1908, Afer_1640, Afer_1693, Afer_1545, Afer_1537, Afer_1546, Afer_1547, Afer_1601, Afer_1907, Afer_1011

Subsystem: Pantothenate and CoA biosynthesis